Stanieria-Cyanosphaera (paromita98/RECONSTRUCTION-OF-GENOME-SCALE-METABOLIC-MODEL), a genome-scale metabolic model of Stanieria cyanosphaera: subsystems with one or two reactions (part 3 of 4)

benzoate degradation II (aerobic and anaerobic)
- ATP + CoA + Benzoate => PPi + H+ + AMP + Benzoyl-CoA in the cytosol. Benzoate:CoA ligase (AMP-forming) (EC 6.2.1.25), encoded by NC_019748_1_245794_247245.

aminopropanol phosphate biosynthesis II
- NAD + L-Threonine => H+ + NADH + L-2-Amino-acetoacetate in the cytosol. L-Threonine:NAD+ oxidoreductase (EC 1.1.1.103), no gene assigned.

UDP-beta-L-arabinose biosynthesis I (from UDP-alpha-D-xylose)
- UDP-L-arabinose <=> UDP-xylose in the cytosol. UDP-L-arabinose 4-epimerase (EC 5.1.3.5), encoded by NC_019748_1_1519970_1518999 or NC_019748_1_628620_629588 or NC_019748_1_724791_723814.

Rapoport-Luebering glycolytic shunt
- H2O + DPG => Phosphate + 2 H+ + 3-Phosphoglycerate in the cytosol. 2,3-bisphospho-D-glycerate 2-phosphohydrolase (EC 5.4.2.11, 3.1.3.13), no gene assigned.
- 2-Phospho-D-glycerate <=> 3-Phosphoglycerate in the cytosol. 2-Phospho-D-glycerate 2,3-phosphomutase (EC 5.4.2.12), encoded by NC_019748_1_3184955_3186481.

L-arabinose degradation I
- ATP + D-Ribulose => H+ + ADP + D-Ribulose5-phosphate in the cytosol. ATP:D-ribulose 5-phosphotransferase (EC 2.7.1.47), encoded by NC_019748_1_4354435_4353209.

D-arabinose degradation II
- ATP + D-Ribulose => H+ + ADP + D-Ribulose5-phosphate in the cytosol. ATP:D-ribulose 5-phosphotransferase (EC 2.7.1.47), encoded by NC_019748_1_4354435_4353209.

succinoglycan biosynthesis
- UDP-galactose + Undecaprenylphosphate <=> UMP + alpha-D-Galactosyl-diphosphoundecaprenol in the cytosol. UDP galactose:undecaprenyl-phosphate galactose phosphotransferase (EC 2.7.8.6), no gene assigned.

Salmonella enterica serotype O:4 O antigen biosynthesis (group B1)
- UDP-galactose + Undecaprenylphosphate <=> UMP + alpha-D-Galactosyl-diphosphoundecaprenol in the cytosol. UDP galactose:undecaprenyl-phosphate galactose phosphotransferase (EC 2.7.8.6), no gene assigned.

Salmonella enterica serotype O:8 O antigen biosynthesis
- UDP-galactose + Undecaprenylphosphate <=> UMP + alpha-D-Galactosyl-diphosphoundecaprenol in the cytosol. UDP galactose:undecaprenyl-phosphate galactose phosphotransferase (EC 2.7.8.6), no gene assigned.

Salmonella enterica serotype O:9 O antigen biosynthesis
- UDP-galactose + Undecaprenylphosphate <=> UMP + alpha-D-Galactosyl-diphosphoundecaprenol in the cytosol. UDP galactose:undecaprenyl-phosphate galactose phosphotransferase (EC 2.7.8.6), no gene assigned.

Salmonella enterica serotype O:3,10 O antigen biosynthesis
- UDP-galactose + Undecaprenylphosphate <=> UMP + alpha-D-Galactosyl-diphosphoundecaprenol in the cytosol. UDP galactose:undecaprenyl-phosphate galactose phosphotransferase (EC 2.7.8.6), no gene assigned.

Salmonella enterica serotype O:9,46 O antigen biosynthesis
- UDP-galactose + Undecaprenylphosphate <=> UMP + alpha-D-Galactosyl-diphosphoundecaprenol in the cytosol. UDP galactose:undecaprenyl-phosphate galactose phosphotransferase (EC 2.7.8.6), no gene assigned.

Salmonella enterica serotype O:2 O antigen biosynthesis
- UDP-galactose + Undecaprenylphosphate <=> UMP + alpha-D-Galactosyl-diphosphoundecaprenol in the cytosol. UDP galactose:undecaprenyl-phosphate galactose phosphotransferase (EC 2.7.8.6), no gene assigned.

Salmonella enterica serotype O:9,46,27 O antigen biosynthesis
- UDP-galactose + Undecaprenylphosphate <=> UMP + alpha-D-Galactosyl-diphosphoundecaprenol in the cytosol. UDP galactose:undecaprenyl-phosphate galactose phosphotransferase (EC 2.7.8.6), no gene assigned.

Porphyromonas gingivalis O-LPS antigen biosynthesis
- UDP-galactose + Undecaprenylphosphate <=> UMP + alpha-D-Galactosyl-diphosphoundecaprenol in the cytosol. UDP galactose:undecaprenyl-phosphate galactose phosphotransferase (EC 2.7.8.6), no gene assigned.

alginate degradation
- ATP + 2-keto-3-deoxygluconate => H+ + ADP + 2-Keto-3-deoxy-6-phosphogluconate in the cytosol. ATP:2-dehydro-3-deoxy-D-gluconate 6-phosphotransferase (EC 2.7.1.178, 2.7.1.45), no gene assigned.
- ATP + 2-keto-3-deoxygluconate => H+ + ADP + 2-Dehydro-3-deoxy-D-galactonate 6-phosphate in the cytosol. ATP:2-dehydro-3-deoxy-D-gluconate 6-phosphotransferase (EC 2.7.1.178, 2.7.1.45), no gene assigned.

phthalate degradation (aerobic)
- H+ + 3,4-Dihydroxyphthalate => CO2 + Protocatechuate in the cytosol. 3,4-Dihydroxyphthalate carboxy-lyase (3,4-dihydroxybenzoate-forming) (EC 4.1.1.69), no gene assigned.

D-arabitol degradation
- ATP + D-Lyxulose => H+ + ADP + D-Xylulose5-phosphate in the cytosol. ATP:D-xylulose 5-phosphotransferase (EC 2.7.1.17), no gene assigned.

xylitol degradation
- NAD + Xylitol <=> H+ + NADH + D-Lyxulose in the cytosol. Xylitol:NAD+ 2-oxidoreductase (D-xylulose-forming) (EC 1.1.1.9), no gene assigned.
- ATP + D-Lyxulose => H+ + ADP + D-Xylulose5-phosphate in the cytosol. ATP:D-xylulose 5-phosphotransferase (EC 2.7.1.17), no gene assigned.

D-xylose degradation I
- ATP + D-Lyxulose => H+ + ADP + D-Xylulose5-phosphate in the cytosol. ATP:D-xylulose 5-phosphotransferase (EC 2.7.1.17), no gene assigned.

tetrahydrofolate salvage from 5,10-methenyltetrahydrofolate
- H2O + 5-10-Methenyltetrahydrofolate <=> H+ + 10-Formyltetrahydrofolate in the cytosol. 5,10-Methenyltetrahydrofolate 5-hydrolase(decyclizing) (EC 3.5.4.9), encoded by NC_019748_1_1893762_1892908.
- 10-Formyltetrahydrofolate + GAR <=> H+ + Tetrahydrofolate + N-Formyl-GAR in the cytosol. 10-Formyltetrahydrofolate:5'-phosphoribosylglycinamide formyltransferase (EC 2.1.2.2), no gene assigned.

geranyl diphosphate biosynthesis
- Isopentenyldiphosphate + DMAPP <=> PPi + H+ + Geranyldiphosphate in the cytosol. Dimethylallyl-diphosphate:isopentenyl-diphosphate (EC 2.5.1.1), encoded by NC_019748_1_3884174_3885055.

trans, trans-farnesyl diphosphate biosynthesis
- Isopentenyldiphosphate + DMAPP <=> PPi + H+ + Geranyldiphosphate in the cytosol. Dimethylallyl-diphosphate:isopentenyl-diphosphate (EC 2.5.1.1), encoded by NC_019748_1_3884174_3885055.
- Isopentenyldiphosphate + Geranyldiphosphate => PPi + H+ + Farnesyldiphosphate in the cytosol. Geranyl-diphosphate:isopentenyl-diphosphate geranyltrans-transferase (EC 2.5.1.10), no gene assigned.

(3S)-linalool biosynthesis
- Isopentenyldiphosphate + DMAPP <=> PPi + H+ + Geranyldiphosphate in the cytosol. Dimethylallyl-diphosphate:isopentenyl-diphosphate (EC 2.5.1.1), encoded by NC_019748_1_3884174_3885055.

linalool biosynthesis I
- Isopentenyldiphosphate + DMAPP <=> PPi + H+ + Geranyldiphosphate in the cytosol. Dimethylallyl-diphosphate:isopentenyl-diphosphate (EC 2.5.1.1), encoded by NC_019748_1_3884174_3885055.

ipsdienol biosynthesis
- Isopentenyldiphosphate + DMAPP <=> PPi + H+ + Geranyldiphosphate in the cytosol. Dimethylallyl-diphosphate:isopentenyl-diphosphate (EC 2.5.1.1), encoded by NC_019748_1_3884174_3885055.

viridicatumtoxin biosynthesis
- Isopentenyldiphosphate + DMAPP <=> PPi + H+ + Geranyldiphosphate in the cytosol. Dimethylallyl-diphosphate:isopentenyl-diphosphate (EC 2.5.1.1), encoded by NC_019748_1_3884174_3885055.

(3R)-linalool biosynthesis
- Isopentenyldiphosphate + DMAPP <=> PPi + H+ + Geranyldiphosphate in the cytosol. Dimethylallyl-diphosphate:isopentenyl-diphosphate (EC 2.5.1.1), encoded by NC_019748_1_3884174_3885055.

taurine degradation III
- 2-Oxoglutarate + Taurine => L-Glutamate + Sulfoacetaldehyde in the cytosol. Taurine:2-oxoglutarate aminotransferase (EC 2.6.1.55), no gene assigned.

vitamin B6 degradation
- O2 + Pyridoxol => H2O2 + Pyridoxal in the cytosol. Pyridoxine:oxygen oxidoreductase (deaminating) (EC 1.4.3.5), encoded by NC_019748_1_901954_901328.

bacilysin biosynthesis
- Chorismate => Prephenate in the cytosol. Chorismate pyruvatemutase (EC 5.4.99.5), no gene assigned.

4-aminobenzoate biosynthesis
- L-Glutamine + Chorismate <=> L-Glutamate + ADC in the cytosol. chorismate:L-glutamine aminotransferase (EC 2.6.1.85, 6.3.5.8), encoded by (NC_019748_1_1767492_1768697 or NC_019748_1_4398023_4396611) and NC_019748_1_239401_238823.
- ADC => H+ + Pyruvate + ABEE in the cytosol. 4-amino-4-deoxychorismate pyruvate-lyase (EC 4.1.3.38), encoded by NC_019748_1_4901522_4902235.

chloramphenicol biosynthesis
- L-Glutamine + Chorismate <=> L-Glutamate + ADC in the cytosol. chorismate:L-glutamine aminotransferase (EC 2.6.1.85, 6.3.5.8), encoded by (NC_019748_1_1767492_1768697 or NC_019748_1_4398023_4396611) and NC_019748_1_239401_238823.

2,3-dihydroxybenzoate biosynthesis
- Chorismate <=> Isochorismate in the cytosol. Chorismate hydroxymutase (EC 5.4.4.2), no gene assigned.

salicylate biosynthesis I
- Chorismate <=> Isochorismate in the cytosol. Chorismate hydroxymutase (EC 5.4.4.2), no gene assigned.

salicylate biosynthesis II
- Chorismate <=> Isochorismate in the cytosol. Chorismate hydroxymutase (EC 5.4.4.2), no gene assigned.

3-dimethylallyl-4-hydroxybenzoate biosynthesis
- NAD + Prephenate => CO2 + NADH + p-hydroxyphenylpyruvate in the cytosol. Prephenate:NAD+ oxidoreductase(decarboxylating) (EC 1.3.1.12), no gene assigned.

L-carnitine biosynthesis
- H2O + NAD + D-Lactaldehyde => 2 H+ + NADH + D-Lactate in the cytosol. (R)-Lactaldehyde:NAD+ 2-oxidoreductase (EC 1.2.1.47), encoded by NC_019748_1_2866264_2867790.
- H2O + NAD + 4-Trimethylammoniobutanal <=> 2 H+ + NADH + gamma-butyrobetaine in the cytosol. 4-Trimethylammoniobutanal:NAD+ 1-oxidoreductase (EC 1.2.1.47), encoded by NC_019748_1_2866264_2867790.

D-gluconate degradation
- ATP + GLCN => H+ + ADP + 6-Phospho-D-gluconate in the cytosol. ATP:D-Gluconate 6-phosphotransferase (EC 2.7.1.12), no gene assigned.

L-idonate degradation
- ATP + GLCN => H+ + ADP + 6-Phospho-D-gluconate in the cytosol. ATP:D-Gluconate 6-phosphotransferase (EC 2.7.1.12), no gene assigned.

3-dehydroquinate biosynthesis I
- H2O + Phosphoenolpyruvate + D-Erythrose4-phosphate => Phosphate + DAHP in the cytosol. Phosphoenolpyruvate:D-erythrose-4-phosphate C-(1-carboxyvinyl)transferase (phosphate hydrolysing, 2-carboxy-2-oxoethyl-forming) (EC 2.5.1.54, 4.1.2.15), encoded by NC_019748_1_3892195_3893217.
- DAHP => Phosphate + 5-Dehydroquinate in the cytosol. 2-Dehydro-3-deoxy-D-arabino-heptonate 7-phosphate phosphate-lyase (cyclyzing) (EC 4.2.3.4, 4.6.1.3), encoded by NC_019748_1_2423329_2424405.

androgen biosynthesis
- NADP + Testosterone <=> H+ + NADPH + Androstenedione in the cytosol. Testosterone:NADP+ 17-oxidoreductase (EC 1.1.1.64), encoded by NC_019748_1_3330447_3331217.

backdoor pathway of androgen biosynthesis
- NADP + Testosterone <=> H+ + NADPH + Androstenedione in the cytosol. Testosterone:NADP+ 17-oxidoreductase (EC 1.1.1.64), encoded by NC_019748_1_3330447_3331217.

11-oxyandrogens biosynthesis
- NADP + Testosterone <=> H+ + NADPH + Androstenedione in the cytosol. Testosterone:NADP+ 17-oxidoreductase (EC 1.1.1.64), encoded by NC_019748_1_3330447_3331217.

type IV lipoteichoic acid biosynthesis (S. pneumoniae)
- CTP + Phosphocholine <=> PPi + CDPcholine in the cytosol. CTP:choline-phosphate cytidylyltransferase (EC 2.7.7.15), no gene assigned.
- CTP + 2-Trimethylaminoethylphosphonate <=> PPi + CMP-2-trimethylaminoethylphosphonate in the cytosol. CTP:choline-phosphate cytidylyltransferase (EC 2.7.7.15), no gene assigned.

cell-surface glycoconjugate-linked phosphocholine biosynthesis
- CTP + Phosphocholine <=> PPi + CDPcholine in the cytosol. CTP:choline-phosphate cytidylyltransferase (EC 2.7.7.15), no gene assigned.
- CTP + 2-Trimethylaminoethylphosphonate <=> PPi + CMP-2-trimethylaminoethylphosphonate in the cytosol. CTP:choline-phosphate cytidylyltransferase (EC 2.7.7.15), no gene assigned.

D-glucuronate degradation I
- NADP + Xylitol <=> H+ + NADPH + L-Lyxulose in the cytosol. Xylitol:NADP+ 4-oxidoreductase (L-xylulose-forming) (EC 1.1.1.10), no gene assigned.

thiosulfate disproportionation IV (rhodanese)
- HCN + H2S2O3 => H+ + Sulfite + Thiocyanate in the cytosol. thiosulfate:cyanide sulfurtranserase (EC 2.8.1.1), no gene assigned.

L-arginine degradation XI
- H2O + 4-Guanidinobutanoate => Urea + GABA in the cytosol. 4-Guanidinobutanoate amidinohydrolase (EC 3.5.3.7), no gene assigned.

L-arginine degradation XII
- H2O + 4-Guanidinobutanoate => Urea + GABA in the cytosol. 4-Guanidinobutanoate amidinohydrolase (EC 3.5.3.7), no gene assigned.
- H+ + 2-Oxo-5-guanidinopentanoate => CO2 + 4-Guanidinobutanal in the cytosol. 2-oxo-5-Guanidinopentanoate carboxy-lyase (EC 4.1.1.75), no gene assigned.

methyl phomopsenoate biosynthesis
- Isopentenyldiphosphate + Geranyldiphosphate => PPi + H+ + Farnesyldiphosphate in the cytosol. Geranyl-diphosphate:isopentenyl-diphosphate geranyltrans-transferase (EC 2.5.1.10), no gene assigned.
- Farnesyldiphosphate + Isopentenyldiphosphate => PPi + H+ + Geranylgeranyl diphosphate in the cytosol. trans,trans-Farnesyl-diphosphate:isopentenyl-diphosphate farnesyltranstransferase (EC 2.5.1.29), no gene assigned.

N-acetylglucosamine degradation I
- H2O + N-Acetyl-D-glucosamine 6-phosphate => Acetate + D-Glucosamine phosphate in the cytosol. N-Acetyl-D-glucosamine-6-phosphate amidohydrolase (EC 3.5.1.25, 3.5.1.80), no gene assigned.
- H2O + N-Acetyl-D-galactosamine 6-phosphate <=> Acetate + D-Galactosamine 6-phosphate in the cytosol. N-Acetyl-D-galactosamine 6-phosphate amidohydrolase (EC 3.5.1.25, 3.5.1.80), no gene assigned.

geranylgeranyl diphosphate biosynthesis
- Farnesyldiphosphate + Isopentenyldiphosphate => PPi + H+ + Geranylgeranyl diphosphate in the cytosol. trans,trans-Farnesyl-diphosphate:isopentenyl-diphosphate farnesyltranstransferase (EC 2.5.1.29), no gene assigned.

fusicoccin A biosynthesis
- Farnesyldiphosphate + Isopentenyldiphosphate => PPi + H+ + Geranylgeranyl diphosphate in the cytosol. trans,trans-Farnesyl-diphosphate:isopentenyl-diphosphate farnesyltranstransferase (EC 2.5.1.29), no gene assigned.

plaunotol biosynthesis
- Farnesyldiphosphate + Isopentenyldiphosphate => PPi + H+ + Geranylgeranyl diphosphate in the cytosol. trans,trans-Farnesyl-diphosphate:isopentenyl-diphosphate farnesyltranstransferase (EC 2.5.1.29), no gene assigned.

paspaline biosynthesis
- Farnesyldiphosphate + Isopentenyldiphosphate => PPi + H+ + Geranylgeranyl diphosphate in the cytosol. trans,trans-Farnesyl-diphosphate:isopentenyl-diphosphate farnesyltranstransferase (EC 2.5.1.29), no gene assigned.

brassicicene C biosynthesis
- Farnesyldiphosphate + Isopentenyldiphosphate => PPi + H+ + Geranylgeranyl diphosphate in the cytosol. trans,trans-Farnesyl-diphosphate:isopentenyl-diphosphate farnesyltranstransferase (EC 2.5.1.29), no gene assigned.

ophiobolin F biosynthesis
- Farnesyldiphosphate + Isopentenyldiphosphate => PPi + H+ + Geranylgeranyl diphosphate in the cytosol. trans,trans-Farnesyl-diphosphate:isopentenyl-diphosphate farnesyltranstransferase (EC 2.5.1.29), no gene assigned.

phytyl diphosphate biosynthesis
- 3 H+ + 3 NADPH + Geranylgeranyl diphosphate => 3 NADP + Phytyl diphosphate in the cytosol. geranylgeranyl reductase (EC 1.3.1.83), encoded by NC_019748_1_1550282_1551460.

ferrichrome A biosynthesis
- HMG-CoA <=> H2O + 3-Methylglutaconyl-CoA in the cytosol. (S)-3-Hydroxy-3-methylglutaryl-CoA hydro-lyase (trans-3-methylglutaconyl-CoA-forming) (EC 4.2.1.18), no gene assigned.

base-degraded thiamine salvage
- H2O + Thiamin => H+ + Toxopyrimidine + 4-Methyl-5--2-hydroxyethyl-thiazole in the cytosol. Thiamin hydrolase (EC 3.5.99.2), no gene assigned.

rutin degradation
- H+ + O2 + Quercetin <=> CO + 2-Protocatechoylphloroglucinolcarboxylate in the cytosol. quercetin:oxygen 2,3-oxidoreductase (decyclizing) (EC 1.13.11.24), encoded by NC_019748_1_428944_428249.

ferulate degradation
- ATP + CoA + Ferulate => PPi + H+ + AMP + Feruloyl-CoA in the cytosol. Ferulate:CoA ligase (AMP-forming) (EC 6.2.1.34), encoded by NC_019748_1_245794_247245 or NC_019748_1_2945471_2947585.

L-lysine degradation III
- 2-Oxoglutarate + 5-Aminopentanoate <=> L-Glutamate + 5-Oxopentanoate in the cytosol. 5-Aminopentanoate:2-oxoglutarate aminotransferase (EC 2.6.1.48), encoded by NC_019748_1_2793943_2795184.
- H2O + NAD + 5-Oxopentanoate <=> 2 H+ + NADH + Glutarate in the cytosol. glutarate-semialdehyde:NAD+ oxidoreductase (EC 1.2.1.20), encoded by NC_019748_1_2866264_2867790 or NC_019748_1_33212_31812 or NC_019748_1_561529_562899.

dTDP-D-forosamine biosynthesis
- Glucose-1-phosphate + TTP <=> PPi + dTDPglucose in the cytosol. dTTP:alpha-D-glucose-1-phosphate thymidylyltransferase (EC 2.7.7.24), no gene assigned.
- dTDPglucose => H2O + dTDP-4-oxo-6-deoxy-D-glucose in the cytosol. dTDPglucose 4,6-hydro-lyase (EC 4.2.1.46), encoded by NC_019748_1_3125509_3124481.

dTDP-D-desosamine biosynthesis
- Glucose-1-phosphate + TTP <=> PPi + dTDPglucose in the cytosol. dTTP:alpha-D-glucose-1-phosphate thymidylyltransferase (EC 2.7.7.24), no gene assigned.
- dTDPglucose => H2O + dTDP-4-oxo-6-deoxy-D-glucose in the cytosol. dTDPglucose 4,6-hydro-lyase (EC 4.2.1.46), encoded by NC_019748_1_3125509_3124481.

dTDP-3-acetamido-alpha-D-fucose biosynthesis
- Glucose-1-phosphate + TTP <=> PPi + dTDPglucose in the cytosol. dTTP:alpha-D-glucose-1-phosphate thymidylyltransferase (EC 2.7.7.24), no gene assigned.
- dTDPglucose => H2O + dTDP-4-oxo-6-deoxy-D-glucose in the cytosol. dTDPglucose 4,6-hydro-lyase (EC 4.2.1.46), encoded by NC_019748_1_3125509_3124481.

dTDP-D-olivose, dTDP-D-oliose and dTDP-D-mycarose biosynthesis
- Glucose-1-phosphate + TTP <=> PPi + dTDPglucose in the cytosol. dTTP:alpha-D-glucose-1-phosphate thymidylyltransferase (EC 2.7.7.24), no gene assigned.
- dTDPglucose => H2O + dTDP-4-oxo-6-deoxy-D-glucose in the cytosol. dTDPglucose 4,6-hydro-lyase (EC 4.2.1.46), encoded by NC_019748_1_3125509_3124481.

dTDP-L-olivose biosynthesis
- Glucose-1-phosphate + TTP <=> PPi + dTDPglucose in the cytosol. dTTP:alpha-D-glucose-1-phosphate thymidylyltransferase (EC 2.7.7.24), no gene assigned.
- dTDPglucose => H2O + dTDP-4-oxo-6-deoxy-D-glucose in the cytosol. dTDPglucose 4,6-hydro-lyase (EC 4.2.1.46), encoded by NC_019748_1_3125509_3124481.

dTDP-L-mycarose biosynthesis
- Glucose-1-phosphate + TTP <=> PPi + dTDPglucose in the cytosol. dTTP:alpha-D-glucose-1-phosphate thymidylyltransferase (EC 2.7.7.24), no gene assigned.
- dTDPglucose => H2O + dTDP-4-oxo-6-deoxy-D-glucose in the cytosol. dTDPglucose 4,6-hydro-lyase (EC 4.2.1.46), encoded by NC_019748_1_3125509_3124481.

dTDP-L-megosamine biosynthesis
- Glucose-1-phosphate + TTP <=> PPi + dTDPglucose in the cytosol. dTTP:alpha-D-glucose-1-phosphate thymidylyltransferase (EC 2.7.7.24), no gene assigned.
- dTDPglucose => H2O + dTDP-4-oxo-6-deoxy-D-glucose in the cytosol. dTDPglucose 4,6-hydro-lyase (EC 4.2.1.46), encoded by NC_019748_1_3125509_3124481.

dTDP-D-beta-fucofuranose biosynthesis
- Glucose-1-phosphate + TTP <=> PPi + dTDPglucose in the cytosol. dTTP:alpha-D-glucose-1-phosphate thymidylyltransferase (EC 2.7.7.24), no gene assigned.
- dTDPglucose => H2O + dTDP-4-oxo-6-deoxy-D-glucose in the cytosol. dTDPglucose 4,6-hydro-lyase (EC 4.2.1.46), encoded by NC_019748_1_3125509_3124481.

dTDP-N-acetylthomosamine biosynthesis
- Glucose-1-phosphate + TTP <=> PPi + dTDPglucose in the cytosol. dTTP:alpha-D-glucose-1-phosphate thymidylyltransferase (EC 2.7.7.24), no gene assigned.
- dTDPglucose => H2O + dTDP-4-oxo-6-deoxy-D-glucose in the cytosol. dTDPglucose 4,6-hydro-lyase (EC 4.2.1.46), encoded by NC_019748_1_3125509_3124481.

dTDP-N-acetylviosamine biosynthesis
- Glucose-1-phosphate + TTP <=> PPi + dTDPglucose in the cytosol. dTTP:alpha-D-glucose-1-phosphate thymidylyltransferase (EC 2.7.7.24), no gene assigned.
- dTDPglucose => H2O + dTDP-4-oxo-6-deoxy-D-glucose in the cytosol. dTDPglucose 4,6-hydro-lyase (EC 4.2.1.46), encoded by NC_019748_1_3125509_3124481.

dTDP-6-deoxy-alpha-D-allose biosynthesis
- Glucose-1-phosphate + TTP <=> PPi + dTDPglucose in the cytosol. dTTP:alpha-D-glucose-1-phosphate thymidylyltransferase (EC 2.7.7.24), no gene assigned.
- dTDPglucose => H2O + dTDP-4-oxo-6-deoxy-D-glucose in the cytosol. dTDPglucose 4,6-hydro-lyase (EC 4.2.1.46), encoded by NC_019748_1_3125509_3124481.

dTDP-beta-L-4-epi-vancosamine biosynthesis
- Glucose-1-phosphate + TTP <=> PPi + dTDPglucose in the cytosol. dTTP:alpha-D-glucose-1-phosphate thymidylyltransferase (EC 2.7.7.24), no gene assigned.
- dTDPglucose => H2O + dTDP-4-oxo-6-deoxy-D-glucose in the cytosol. dTDPglucose 4,6-hydro-lyase (EC 4.2.1.46), encoded by NC_019748_1_3125509_3124481.

dTDP-beta-L-digitoxose biosynthesis
- Glucose-1-phosphate + TTP <=> PPi + dTDPglucose in the cytosol. dTTP:alpha-D-glucose-1-phosphate thymidylyltransferase (EC 2.7.7.24), no gene assigned.
- dTDPglucose => H2O + dTDP-4-oxo-6-deoxy-D-glucose in the cytosol. dTDPglucose 4,6-hydro-lyase (EC 4.2.1.46), encoded by NC_019748_1_3125509_3124481.

dTDP-D-ravidosamine and dTDP-4-acetyl-D-ravidosamine biosynthesis
- Glucose-1-phosphate + TTP <=> PPi + dTDPglucose in the cytosol. dTTP:alpha-D-glucose-1-phosphate thymidylyltransferase (EC 2.7.7.24), no gene assigned.
- dTDPglucose => H2O + dTDP-4-oxo-6-deoxy-D-glucose in the cytosol. dTDPglucose 4,6-hydro-lyase (EC 4.2.1.46), encoded by NC_019748_1_3125509_3124481.

DIBOA-glucoside biosynthesis
- Indoleglycerol phosphate <=> indol + Glyceraldehyde3-phosphate in the cytosol. (1S,2R)-1-C-(indol-3-yl)glycerol 3-phosphate D-glyceraldehyde-3-phosphate-lyase (EC 4.2.1.20), encoded by NC_019748_1_3375258_3376445.
- H+ + O2 + NADPH + indol => H2O + NADP + Indolin-2-one in the cytosol. indole,NADPH:oxygen oxidoreductase (2-hydroxylating) (EC 1.14.14.153, 1.14.13.137), encoded by NC_019748_1_3206804_3208003.

(S,S)-butanediol degradation
- NAD + (S,S)-2,3-Butanediol <=> H+ + NADH + ACTN in the cytosol. (S,S)-Butane-2,3-diol:NAD+ oxidoreductase (EC 1.1.1.76), no gene assigned.

(S,S)-butanediol biosynthesis
- NAD + (S,S)-2,3-Butanediol <=> H+ + NADH + ACTN in the cytosol. (S,S)-Butane-2,3-diol:NAD+ oxidoreductase (EC 1.1.1.76), no gene assigned.

glycerol degradation III
- H+ + NADH + Propanal <=> NAD + Optal in the cytosol. Propane-1,3-diol:NAD+ 1-oxidoreductase (EC 1.1.1.1), encoded by NC_019748_1_3754520_3757081 or NC_019748_1_3991164_3990058.

quinate degradation II
- NADP + Shikimate <=> H+ + NADPH + 3-Dehydroshikimate in the cytosol. Shikimate:NADP+ 3-oxidoreductase (EC 1.1.1.25), no gene assigned.
- 5-Dehydroquinate => H2O + 3-Dehydroshikimate in the cytosol. 3-Dehydroquinate hydro-lyase (EC 4.2.1.10), no gene assigned.

D-xylose degradation VI
- D-Xylonate => H2O + 2-Dehydro-3-deoxy-D-xylonate in the cytosol. D-Xylonate hydro-lyase (EC 4.2.1.82), encoded by NC_019748_1_2882904_2881231.

L-arabinose degradation V
- L-Arabinonate => H2O + 2-Dehydro-3-deoxy-L-pentonate in the cytosol. L-Arabinonate hydro-lyase (EC 4.2.1.25), encoded by NC_019748_1_2882919_2881234.

phenylethylamine degradation II
- H2O + NAD + alpha-Tolualdehyde <=> H+ + NADH + PACT in the cytosol. Phenylacetaldehyde:NAD+ oxidoreductase (EC 1.2.1.39), encoded by NC_019748_1_2866264_2867790.

styrene degradation
- H2O + NAD + alpha-Tolualdehyde <=> H+ + NADH + PACT in the cytosol. Phenylacetaldehyde:NAD+ oxidoreductase (EC 1.2.1.39), encoded by NC_019748_1_2866264_2867790.

phenylethanol degradation
- H2O + NAD + alpha-Tolualdehyde <=> H+ + NADH + PACT in the cytosol. Phenylacetaldehyde:NAD+ oxidoreductase (EC 1.2.1.39), encoded by NC_019748_1_2866264_2867790.

glycine betaine biosynthesis I (Gram-negative bacteria)
- H2O + NAD + Betaine aldehyde => 2 H+ + NADH + BET in the cytosol. p-cumic alcohol:NAD+ oxidoreductase (EC 1.2.1.8), encoded by NC_019748_1_2866264_2867790.
- H2O + NADP + Betaine aldehyde <=> 2 H+ + NADPH + BET in the cytosol. p-Cumic alcohol:NADP+ oxidoreductase (EC 1.2.1.8), encoded by NC_019748_1_2866264_2867790.

choline degradation I
- H2O + NAD + Betaine aldehyde => 2 H+ + NADH + BET in the cytosol. p-cumic alcohol:NAD+ oxidoreductase (EC 1.2.1.8), encoded by NC_019748_1_2866264_2867790.
- H2O + NADP + Betaine aldehyde <=> 2 H+ + NADPH + BET in the cytosol. p-Cumic alcohol:NADP+ oxidoreductase (EC 1.2.1.8), encoded by NC_019748_1_2866264_2867790.

glycine betaine biosynthesis III (plants)
- H2O + NAD + Betaine aldehyde => 2 H+ + NADH + BET in the cytosol. p-cumic alcohol:NAD+ oxidoreductase (EC 1.2.1.8), encoded by NC_019748_1_2866264_2867790.
- H2O + NADP + Betaine aldehyde <=> 2 H+ + NADPH + BET in the cytosol. p-Cumic alcohol:NADP+ oxidoreductase (EC 1.2.1.8), encoded by NC_019748_1_2866264_2867790.

glycine betaine biosynthesis II (Gram-positive bacteria)
- H2O + NAD + Betaine aldehyde => 2 H+ + NADH + BET in the cytosol. p-cumic alcohol:NAD+ oxidoreductase (EC 1.2.1.8), encoded by NC_019748_1_2866264_2867790.
- H2O + NADP + Betaine aldehyde <=> 2 H+ + NADPH + BET in the cytosol. p-Cumic alcohol:NADP+ oxidoreductase (EC 1.2.1.8), encoded by NC_019748_1_2866264_2867790.

beta-alanine biosynthesis IV
- H2O + NAD + Betaine aldehyde => 2 H+ + NADH + BET in the cytosol. p-cumic alcohol:NAD+ oxidoreductase (EC 1.2.1.8), encoded by NC_019748_1_2866264_2867790.
- H2O + NADP + Betaine aldehyde <=> 2 H+ + NADPH + BET in the cytosol. p-Cumic alcohol:NADP+ oxidoreductase (EC 1.2.1.8), encoded by NC_019748_1_2866264_2867790.

dimethylsulfoniopropanoate biosynthesis I (Wollastonia)
- H2O + NAD + Betaine aldehyde => 2 H+ + NADH + BET in the cytosol. p-cumic alcohol:NAD+ oxidoreductase (EC 1.2.1.8), encoded by NC_019748_1_2866264_2867790.
- H2O + NADP + Betaine aldehyde <=> 2 H+ + NADPH + BET in the cytosol. p-Cumic alcohol:NADP+ oxidoreductase (EC 1.2.1.8), encoded by NC_019748_1_2866264_2867790.

dimethylsulfoniopropanoate biosynthesis II (Spartina)
- H2O + NAD + Betaine aldehyde => 2 H+ + NADH + BET in the cytosol. p-cumic alcohol:NAD+ oxidoreductase (EC 1.2.1.8), encoded by NC_019748_1_2866264_2867790.
- H2O + NADP + Betaine aldehyde <=> 2 H+ + NADPH + BET in the cytosol. p-Cumic alcohol:NADP+ oxidoreductase (EC 1.2.1.8), encoded by NC_019748_1_2866264_2867790.

1,2-propanediol biosynthesis from lactate (engineered)
- NADP + 1,2-Propanediol <=> H+ + NADPH + Lactaldehyde in the cytosol. Propane-1,2-diol:NAD+ 1-oxidoreductase (EC 1.1.1.21, 1.1.1.139), encoded by NC_019748_1_95174_94347.
- NADP + (2S)-propane-1,2-diol <=> H+ + NADPH + L-Lactaldehyde in the cytosol. Propane-1,2-diol:NAD+ 1-oxidoreductase (EC 1.1.1.21, 1.1.1.139), encoded by NC_019748_1_95174_94347.

salicortin biosynthesis
- NAD + 2-phenylethanol <=> H+ + NADH + alpha-Tolualdehyde in the cytosol. Phenylethylalcohol:NAD+ oxidoreductase (EC 1.1.1.1), encoded by NC_019748_1_3754520_3757081 or NC_019748_1_3991164_3990058.
- NAD + Tyrosol <=> H+ + NADH + 4-Hydroxyphenylacetaldehyde in the cytosol. 4-Hydroxyphenylethanol:NAD+ oxidoreductase (EC 1.1.1.1), encoded by NC_019748_1_3754520_3757081 or NC_019748_1_3991164_3990058.

phenylmercury acetate degradation
- H+ + NADPH + Hg2+ => NADP + Hg in the cytosol. Hg:NADP+ oxidoreductase (EC 1.16.1.1), encoded by NC_019748_1_4895521_4896846.

creatinine degradation II
- H2O + H+ + Creatinine => NH3 + N-Methylhydantoin in the cytosol. Creatinine iminohydrolase (EC 3.5.4.1), no gene assigned.
- 2 H2O + ATP + N-Methylhydantoin => Phosphate + 2 H+ + ADP + N-Carbamoylsarcosine in the cytosol. N-Methylimidazolidine-2,4-dione amidohydrolase (ATP-hydrolysing) (EC 3.5.2.14), encoded by NC_019748_1_4728559_4730550.

D-galactose degradation II
- H2O + L-Gulonolactone <=> H+ + Gulonate in the cytosol. L-Gulono-1,4-lactone lactonohydrolase (EC 3.1.1.17, 3.1.1.18), encoded by NC_019748_1_1670063_1670905.

(R,R)-butanediol degradation
- NAD + BDOH <=> H+ + NADH + ACTN in the cytosol. (R,R)-Butane-2,3-diol:NAD+ oxidoreductase (EC 1.1.1.4, 1.1.1.74), no gene assigned.

(R,R)-butanediol biosynthesis
- NAD + BDOH <=> H+ + NADH + ACTN in the cytosol. (R,R)-Butane-2,3-diol:NAD+ oxidoreductase (EC 1.1.1.4, 1.1.1.74), no gene assigned.

unsaturated, even numbered fatty acid beta-oxidation
- 3-Hydroxypropanoyl-CoA <=> H2O + Acrylyl-CoA in the cytosol. 3-Hydroxypropionyl-CoA hydro-lyase (EC 4.2.1.116), no gene assigned.

gallate biosynthesis
- 5-Dehydroquinate => H2O + 3-Dehydroshikimate in the cytosol. 3-Dehydroquinate hydro-lyase (EC 4.2.1.10), no gene assigned.

quinate degradation I
- 5-Dehydroquinate => H2O + 3-Dehydroshikimate in the cytosol. 3-Dehydroquinate hydro-lyase (EC 4.2.1.10), no gene assigned.

biotin biosynthesis from 8-amino-7-oxononanoate II
- CO2 + ATP + 7-8-Diaminononanoate => Phosphate + 3 H+ + ADP + Dethiobiotin in the cytosol. 7,8-Diaminononanoate:carbon-dioxide cyclo-ligase (EC 6.3.3.3), no gene assigned.
- 2 S-Adenosyl-L-methionine + S + Dethiobiotin + 2 Reducedferredoxin => 2 L-Methionine + 2 Oxidizedferredoxin + 2 5'-Deoxyadenosine + BIOT in the cytosol. Dethiobiotin:sulfur sulfurtransferase (EC 2.8.1.6), encoded by NC_019748_1_790089_789136.

biotin biosynthesis from 8-amino-7-oxononanoate III
- CO2 + ATP + 7-8-Diaminononanoate => Phosphate + 3 H+ + ADP + Dethiobiotin in the cytosol. 7,8-Diaminononanoate:carbon-dioxide cyclo-ligase (EC 6.3.3.3), no gene assigned.
- 2 S-Adenosyl-L-methionine + S + Dethiobiotin + 2 Reducedferredoxin => 2 L-Methionine + 2 Oxidizedferredoxin + 2 5'-Deoxyadenosine + BIOT in the cytosol. Dethiobiotin:sulfur sulfurtransferase (EC 2.8.1.6), encoded by NC_019748_1_790089_789136.

heme b biosynthesis IV (Gram-positive bacteria)
- 4 H+ + UroporphyrinogenIII => 4 CO2 + CoproporphyrinogenIII in the cytosol. Uroporphyrinogen-III carboxy-lyase (EC 4.1.1.37), encoded by NC_019748_1_2074116_2073103.
- 4 H+ + UroporphyrinogenI => 4 CO2 + CoproporphyrinogenI in the cytosol. Uroporphyrinogen I carboxy-lyase (EC 4.1.1.37), encoded by NC_019748_1_2074116_2073103.

lanosterol biosynthesis
- Squalene 2,3-oxide => Lanosterol in the cytosol. (S)-2,3-Epoxysqualene mutase (cyclizing, lanosterol-forming) (EC 5.4.99.7), no gene assigned.

mangrove triterpenoid biosynthesis
- Squalene 2,3-oxide <=> Cycloartenol in the cytosol. (S)-2,3-Epoxysqualene mutase (cyclizing, cycloartenol-forming) (EC 5.4.99.8), no gene assigned.

PWY-8028
- Squalene 2,3-oxide <=> Cycloartenol in the cytosol. (S)-2,3-Epoxysqualene mutase (cyclizing, cycloartenol-forming) (EC 5.4.99.8), no gene assigned.

8-amino-7-oxononanoate biosynthesis III
- ATP + CoA + Pimelate => PPi + H+ + AMP + Pimeloyl-CoA in the cytosol. 6-Carboxyhyxanoate:CoA ligase (AMP-forming) (EC 6.2.1.14), encoded by NC_019748_1_2945489_2948173.
- H+ + L-Alanine + Pimeloyl-CoA => CO2 + CoA + 8-Amino-7-oxononanoate in the cytosol. 6-Carboxyhexanoyl-CoA:L-alanine C-carboxyhexanoyltransferase (decarboxylating) (EC 2.3.1.47), encoded by NC_019748_1_1406419_1405295 or NC_019748_1_4781101_4782246.

8-amino-7-oxononanoate biosynthesis II
- H+ + L-Alanine + Pimeloyl-CoA => CO2 + CoA + 8-Amino-7-oxononanoate in the cytosol. 6-Carboxyhexanoyl-CoA:L-alanine C-carboxyhexanoyltransferase (decarboxylating) (EC 2.3.1.47), encoded by NC_019748_1_1406419_1405295 or NC_019748_1_4781101_4782246.

fructose degradation
- ATP + D-Tagatose 6-phosphate => H+ + ADP + D-Tagatose 1,6-biphosphate in the cytosol. ATP:D-tagatose-6-phosphate 1-phosphotransferase (EC 2.7.1.11), encoded by NC_019748_1_637072_636005.

indolmycin biosynthesis
- L-Glutamate5-semialdehyde => H2O + H+ + 1-Pyrroline-5-carboxylate in the cytosol. L-glutamate 5-semialdehyde dehydratase (spontaneous), no gene assigned.

phytate degradation I
- H2O + Phytate => Phosphate + H+ + Inositol 1,2,3,5,6-pentakisphosphate in the cytosol. myo-inositol-hexakisphosphate 4-phosphohydrolase (EC 3.1.3.62, 3.1.3.26), encoded by NC_019748_1_1778210_1780012.
- H2O + Phytate => Phosphate + 6 H+ + (1R,2R,3S,4R,5S,6S)-6-hydroxycyclohexane-1,2,3,4,5-pentayl pentakis(phosphate) in the cytosol. myo-inositol-hexakisphosphate 4-phosphohydrolase (EC 3.1.3.62, 3.1.3.26), encoded by NC_019748_1_1778210_1780012.

phytate degradation II
- H2O + Phytate => Phosphate + H+ + Inositol 1,2,3,5,6-pentakisphosphate in the cytosol. myo-inositol-hexakisphosphate 4-phosphohydrolase (EC 3.1.3.62, 3.1.3.26), encoded by NC_019748_1_1778210_1780012.

D-myo-inositol (1,3,4)-trisphosphate biosynthesis
- H2O + Phytate => Phosphate + H+ + Inositol 1,2,3,5,6-pentakisphosphate in the cytosol. myo-inositol-hexakisphosphate 4-phosphohydrolase (EC 3.1.3.62, 3.1.3.26), encoded by NC_019748_1_1778210_1780012.

hydroxymethylpyrimidine salvage
- ATP + Toxopyrimidine => H+ + ADP + 4-Amino-5-phosphomethyl-2-methylpyrimidine in the cytosol. ATP:4-amino-5-hydroxymethyl-2-methylpyrimidine 5-phosphotransferase (EC 2.7.1.49), no gene assigned.
- H+ + ATP + 4-Amino-5-phosphomethyl-2-methylpyrimidine <=> ADP + 4-Amino-2-methyl-5-diphosphomethylpyrimidine in the cytosol. ATP:4-amino-2-methyl-5-phosphomethylpyrimidine phosphotransferase (EC 2.7.4.7), no gene assigned.

6-hydroxymethyl-dihydropterin diphosphate biosynthesis V (Pyrococcus)
- ATP + 6-hydroxymethyl dihydropterin => H+ + AMP + 2-Amino-4-hydroxy-6-hydroxymethyl-7-8-dihydropteridinediphosphate in the cytosol. ATP:2-amino-4-hydroxy-6-hydroxymethyl-7,8-dihydropteridine 6'-pyrophosphotransferase (EC 2.7.6.3), no gene assigned.
- ATP + 2-amino-6-[1-hydroxyethyl]-7-methyl-7,8-dihydropterin => 2 H+ + AMP + [1-(2-amino-7-methyl-4-oxo-7,8-dihydro-3H-pteridin-6-yl)]ethyl diphosphate in the cytosol. 2-amino-4-hydroxy-6-hydroxymethyldihydropteridine diphosphokinase (EC 2.7.6.3), no gene assigned.

4-nitrotoluene degradation II
- H2O + NAD + 2-Aminomuconate semialdehyde <=> 3 H+ + NADH + o-Aminomuconate in the cytosol. 2-Aminomuconate semialdehyde:NAD+ 6-oxidoreductase (EC 1.2.1.32), encoded by NC_019748_1_2866264_2867790.
- H2O + NAD + 2-Hydroxy-5-methyl-cis,cis-muconic semialdehyde <=> 2 H+ + NADH + 2-Hydroxy-5-methyl-cis,cis-muconate in the cytosol. 2-hydroxy-5-methyl-cis,cis-muconic semialdehyde:NAD+ 6-oxidoreductase (EC 1.2.1.32), encoded by NC_019748_1_2866264_2867790.

4-chloronitrobenzene degradation
- H2O + NAD + 2-Aminomuconate semialdehyde <=> 3 H+ + NADH + o-Aminomuconate in the cytosol. 2-Aminomuconate semialdehyde:NAD+ 6-oxidoreductase (EC 1.2.1.32), encoded by NC_019748_1_2866264_2867790.
- H2O + NAD + 2-Hydroxy-5-methyl-cis,cis-muconic semialdehyde <=> 2 H+ + NADH + 2-Hydroxy-5-methyl-cis,cis-muconate in the cytosol. 2-hydroxy-5-methyl-cis,cis-muconic semialdehyde:NAD+ 6-oxidoreductase (EC 1.2.1.32), encoded by NC_019748_1_2866264_2867790.

2-amino-3-carboxymuconate semialdehyde degradation to glutaryl-CoA
- H2O + NAD + 2-Aminomuconate semialdehyde <=> 3 H+ + NADH + o-Aminomuconate in the cytosol. 2-Aminomuconate semialdehyde:NAD+ 6-oxidoreductase (EC 1.2.1.32), encoded by NC_019748_1_2866264_2867790.
- H2O + NAD + 2-Hydroxy-5-methyl-cis,cis-muconic semialdehyde <=> 2 H+ + NADH + 2-Hydroxy-5-methyl-cis,cis-muconate in the cytosol. 2-hydroxy-5-methyl-cis,cis-muconic semialdehyde:NAD+ 6-oxidoreductase (EC 1.2.1.32), encoded by NC_019748_1_2866264_2867790.

2-amino-3-carboxymuconate semialdehyde degradation to 2-hydroxypentadienoate
- H2O + NAD + 2-Aminomuconate semialdehyde <=> 3 H+ + NADH + o-Aminomuconate in the cytosol. 2-Aminomuconate semialdehyde:NAD+ 6-oxidoreductase (EC 1.2.1.32), encoded by NC_019748_1_2866264_2867790.
- H2O + NAD + 2-Hydroxy-5-methyl-cis,cis-muconic semialdehyde <=> 2 H+ + NADH + 2-Hydroxy-5-methyl-cis,cis-muconate in the cytosol. 2-hydroxy-5-methyl-cis,cis-muconic semialdehyde:NAD+ 6-oxidoreductase (EC 1.2.1.32), encoded by NC_019748_1_2866264_2867790.

2-aminophenol degradation
- H2O + NAD + 2-Aminomuconate semialdehyde <=> 3 H+ + NADH + o-Aminomuconate in the cytosol. 2-Aminomuconate semialdehyde:NAD+ 6-oxidoreductase (EC 1.2.1.32), encoded by NC_019748_1_2866264_2867790.
- H2O + NAD + 2-Hydroxy-5-methyl-cis,cis-muconic semialdehyde <=> 2 H+ + NADH + 2-Hydroxy-5-methyl-cis,cis-muconate in the cytosol. 2-hydroxy-5-methyl-cis,cis-muconic semialdehyde:NAD+ 6-oxidoreductase (EC 1.2.1.32), encoded by NC_019748_1_2866264_2867790.

limonene degradation III (to perillate)
- NAD + Perillyl alcohol <=> H+ + NADH + Perillaldehyde in the cytosol. Perillyl-alcohol:NAD+ oxidoreductase (EC 1.1.1.144), no gene assigned.

mimosine biosynthesis
- O-Acetyl-L-serine + 3,4-Dihydroxypyridine <=> 2 H+ + Acetate + 3-(3,4-Dihydroxypyridin-1-yl)-L-alanine in the cytosol. O3-Acetyl-L-serine acetate-lyase (adding 3,4-dihydroxypyridin-1-yl) (EC 2.5.1.52), no gene assigned.

2-aminoethylphosphonate degradation II
- Pyruvate + Ciliatine <=> L-Alanine + Phosphonoacetaldehyde in the cytosol. (2-Aminoethyl)phosphonate:pyruvate aminotransferase (EC 2.6.1.37), no gene assigned.

L-serine biosynthesis I
- 2-Oxoglutarate + phosphoserine <=> L-Glutamate + 3-Phosphonooxypyruvate in the cytosol. 3-Phosphoserine:2-oxoglutarate aminotransferase (EC 2.6.1.52), no gene assigned.
- 2-Oxoglutarate + 4-(Phosphonooxy)-threonine <=> L-Glutamate + 2-Oxo-3-hydroxy-4-phosphobutanoate in the cytosol. O-Phospho-4-hydroxy-L-threonine:2-oxoglutarate aminotransferase (EC 2.6.1.52), no gene assigned.

L-arginine degradation II (AST pathway)
- 2-Oxoglutarate + N2-Succinyl-L-ornithine <=> L-Glutamate + N-Succinyl-L-glutamate 5-semialdehyde in the cytosol. N2-succinyl-L-ornithine:2-oxoglutarate 5-aminotransferase (EC 2.6.1.81), encoded by NC_019748_1_2793943_2795184.
- H2O + NAD + N-Succinyl-L-glutamate 5-semialdehyde <=> 2 H+ + NADH + N-Succinyl-L-glutamate in the cytosol. N-succinyl-L-glutamate 5-semialdehyde:NAD+ oxidoreductase (EC 1.2.1.71), encoded by NC_019748_1_2866264_2867790.

CMP-N-acetylneuraminate biosynthesis I (eukaryotes)
- H2O + H+ + Phosphoenolpyruvate + N-Acetylmannosamine 6-phosphate => Phosphate + N-Acetylneuraminate 9-phosphate in the cytosol. phosphoenolpyruvate:N-acetyl-D-mannosamine-6-phosphate C-(1-carboxyvinyl)transferase (phosphate-hydrolysing, 2-carboxy-2-oxoethyl-forming) (EC 2.5.1.56, 4.1.3.19), encoded by NC_019748_1_2928471_2930708.
- H2O + Phosphoenolpyruvate + N-Acyl-D-mannosamine 6-phosphate => Phosphate + N-Acylneuraminate 9-phosphate in the cytosol. phosphoenolpyruvate:N-acyl-D-mannosamine-6-phosphate C-(1-carboxyvinyl)transferase (phosphate-hydrolysing, 2-carboxy-2-oxoethyl-forming) (EC 2.5.1.57, 4.1.3.20), encoded by NC_019748_1_2928471_2930708.